Organism: Saccharomyces cerevisiae
Category: Metabolite Pathway / Metabolic

Steps
1. Hydrogen Ion + Glycerone phosphate + NADPH => NADP + Glycerol 3-phosphate
2. (2E)-Hexadecenoyl-CoA + Glycerol 3-phosphate => Coenzyme A + 1-palmitoylglycerol 3-phosphate; catalysed by Glycerol-3-phosphate O-acyltransferase (GPT2, SCT1)
3. Palmityl-CoA + 1-palmitoylglycerol 3-phosphate => Coenzyme A + PA(14:0/15:1(9Z)); catalysed by oleoyl-CoA: lysophosphatidate acyltransferase (LOA1, ALE1, TGL4, SLC1, TGL5)
4. Transport: PA(14:0/15:1(9Z)) [Mitochondrial Outer Membrane] => PA(14:0/15:1(9Z)) [Inner Membrane]; transporter: Ups1/Mdm35p heterodimer (UPS1, MDM35)
5. Transport: PA(14:0/15:1(9Z)) [Endoplasmic Reticulum] => PA(14:0/15:1(9Z)) [Mitochondrial Outer Membrane]; transporter: ERMES COMPLEX (MMM1, MDM12, MDM10, MDM34)
6. Cytidine triphosphate + PA(14:0/15:1(9Z)) + Hydrogen Ion => CDP-DG(14:0/15:1(9Z)) + Pyrophosphate; catalysed by Phosphatidate cytidylyltransferase (CDS1, TAM41); EC 2.7.7.41
7. CDP-DG(14:0/15:1(9Z)) + Glycerol 3-phosphate => Cytidine monophosphate + PGP(16:0/16:0) + Hydrogen Ion; catalysed by CDP-diacylglycerol--glycerol-3-phosphate 3-phosphatidyltransferase (PGS1); EC 2.7.8.5
8. Water + PGP(16:0/16:0) => PG(16:0/16:0) + Phosphate; catalysed by Phosphatidylglycerophosphatase GEP4, mitochondrial (GEP4); EC 3.1.3.27
9. PG(16:0/16:0) + CDP-DG(18:1(11Z)/25:1(9Z)) => Cytidine monophosphate + Hydrogen Ion + CL(14:0/15:1(9Z)/18:1(11Z)/25:1(9Z)); catalysed by Cardiolipin synthase (CMP-forming) (CRD1); EC 2.7.8.41
10. CL(14:0/15:1(9Z)/18:1(11Z)/25:1(9Z)) => CL(14:0/15:1(9Z)/18:1(11Z)/25:1(9Z)) (the change is not specified)
11. CL(14:0/15:1(9Z)/18:1(11Z)/25:1(9Z)) => 1-MLCL(0:0/16:0/16:0/16:0); catalysed by lipase Cldp1 (CENPK1137D_3078)
12. 1-MLCL(0:0/16:0/16:0/16:0) => 2-MLCL(16:0/16:0/16:0/0:0)
13. 2-MLCL(16:0/16:0/16:0/0:0) => 2-MLCL(16:0/16:0/16:0/0:0) (the change is not specified)
14. 2-MLCL(16:0/16:0/16:0/0:0) => CL(14:0/15:1(9Z)/18:1(11Z)/25:1(9Z)); catalysed by transacylase Taz1p (CENPK1137D_1833)

Proteins
Glycerol-3-phosphate O-acyltransferase 2 (GPT2, P36148); Glycerol-3-phosphate O-acyltransferase 1 (SCT1, P32784); acyl-CoA:lyso-phospholipid acyltransferase (ALE1, Q08548); Probable 1-acyl-sn-glycerol-3-phosphate acyltransferase (SLC1, P33333); Lipase 4 (TGL4, P36165); Lysophosphatidic acid:oleoyl-CoA acyltransferase 1 (LOA1, Q06508); Lipase 5 (TGL5, Q12043); CDP-diacylglycerol--glycerol-3-phosphate 3-phosphatidyltransferase (PGS1, P25578); Phosphatidate cytidylyltransferase, mitochondrial (TAM41, P53230); Phosphatidylglycerophosphatase GEP4, mitochondrial (GEP4, P38812); Protein UPS1, mitochondrial (UPS1, Q05776); Mitochondrial distribution and morphology protein 34 (MDM34, P53083); Phosphatidate cytidylyltransferase (CDS1, P38221); Mitochondrial distribution and morphology protein 35 (MDM35, O60200); Maintenance of mitochondrial morphology protein 1 (MMM1, P41800); Mitochondrial distribution and morphology protein 10 (MDM10, P18409); Mitochondrial distribution and morphology protein 12 (MDM12, Q92328); Cardiolipin synthase (CMP-forming) (CRD1, Q07560); lipase Cldp1 (CENPK1137D_3078, N1P9W4); transacylase Taz1p (CENPK1137D_1833, N1NWI7)

Metabolites
(2E)-Hexadecenoyl-CoA; 1-MLCL(0:0/16:0/16:0/16:0); 1-palmitoylglycerol 3-phosphate; 2-MLCL(16:0/16:0/16:0/0:0); CDP-DG(14:0/15:1(9Z)); CDP-DG(18:1(11Z)/25:1(9Z)); CL(14:0/15:1(9Z)/18:1(11Z)/25:1(9Z)); Coenzyme A; Cytidine monophosphate; Cytidine triphosphate; Glycerol 3-phosphate; Glycerone phosphate; Hydrogen Ion; NADP; NADPH; PA(14:0/15:1(9Z)); PG(16:0/16:0); PGP(16:0/16:0); Palmityl-CoA; Phosphate; Pyrophosphate; Water

Description
The biosynthesis of cardiolipin (CL) begins in the endoplasmic reticulum. Glycerone phosphate interacts with an NADPH resulting in the release of NADP and glycerol 3-phosphate. Glycerol 3-phosphate reacts with glycerol-3-phosphate O-acyltransferase resulting in the release of 1-acyl-sn-glycerol 3-phosphate (lysophosphatidic acid or LysoPA). The resulting compound reacts with an acyl-CoA via lysophosphatidate acyltransferase, resulting in the release of a phosphatidic acid (PA or 1,2-diacyl-sn-glycerol 3-phosphate). Phosphatidic acid is transported to the mitochondrial outer membrane. Once in, it gets transported into the mitochondrial inner membrane. The phosphatidic acid reacts with cytidine triphosphate through a phosphatidate cytidyltransferase resulting in the release of a CDP-diacylglycerol (CDP-DG). The resulting compound reacts with a glycerol 3-phosphate through a CDP-diacylglycerol-glycerol-3-phosphate 3-phosphatidyltransferase resulting in the release of cytidine monophosphate and phosphatidylglycerophosphate (PGP). PGP reacts with phosphatidylglycerophosphatase GEP4 resulting in the release of phosphatidylglycerol (PG). PG reacts with a CDP-DG through a cardiolipin synthase resulting in the release of CL and cytidine monophosphate. Cardiolipin remodelling begins with the removal of an acyl chain to form 1-monolysocardiolipin (1-MLCL) via the lipase Cld1p. This is followed by the enzyme Taz1p transferring an acyl chain from a phospholipid (e.g. phosphatidylcholine) to reform cardiolipin.

References
PMID 8196651, PMID 7961476, PMID 15210723, PMID 7476212, PMID 8789261, PMID 9169874, PMID 11544256, PMID 8196765, PMID 24374639, PMID 7608137, PMID 1332308, PMID 8972579, PMID 8203164

Pathway: Cardiolipin Biosynthesis CL(14:0/15:1(9Z)/18:1(11Z)/25:1(9Z)) (SMP0008085, PW008943)